One subsystem of filtered-Reactions.tbl (DriesClose/Validation-PaRMMoSaHN), a genome-scale metabolic model of an organism or community that the file does not name: 7 reactions and 5 genes.

1. L-Cysteine hydrogen-sulfide-lyase (deaminating; pyruvate-forming), EC 4.4.1.1, 4.2.1.15
   H2O + L-Cysteine → H+ + Pyruvate + NH3 + H2S  (cytosol)
   Genes: EGBHEG_14115 or EGBHEG_16955 or EGBHEG_23870 or EGBHEG_23875 or EGBHEG_25975

2. L-Cystine L-Cysteine-lyase (deaminating), EC 4.4.1.1, 4.2.1.15
   H2O + L-Cystine ⇌ Pyruvate + NH3 + Thiocysteine  (cytosol)
   Genes: EGBHEG_14115 or EGBHEG_16955 or EGBHEG_23870 or EGBHEG_23875 or EGBHEG_25975

3. Cystathionine L-homocysteine-lyase (deaminating), EC 4.4.1.13, 4.4.1.6, 4.4.1.8
   H2O + Cystathionine → Pyruvate + NH3 + Homocysteine  (cytosol)
   Genes: EGBHEG_14115 or EGBHEG_16955 or EGBHEG_23875 or EGBHEG_25975

4. Selenocystathionine L-homocysteine-lyase (deaminating), EC 4.4.1.13, 4.4.1.6, 4.4.1.8
   H2O + Selenocystathionine → Pyruvate + NH3 + Selenohomocysteine  (cytosol)
   Genes: EGBHEG_14115 or EGBHEG_16955 or EGBHEG_23875 or EGBHEG_25975

5. S-Alkyl-L-cysteine alkylthiol-lyase (deaminating), EC 4.4.1.13, 4.4.1.6, 4.4.1.8
   H2O + H+ + S-Alkyl-L-cysteine → Pyruvate + NH3 + Alkyl thiol  (cytosol)
   Genes: EGBHEG_14115 or EGBHEG_16955 or EGBHEG_23875 or EGBHEG_25975

6. RS-CH2-CH(NH3+)COO- thiol-lyase (deaminating), EC 4.4.1.13, 4.4.1.6, 4.4.1.8
   H2O + H+ + S-Aryl-L-cysteine → Pyruvate + NH3 + RSH  (cytosol)
   Genes: EGBHEG_14115 or EGBHEG_16955 or EGBHEG_23875 or EGBHEG_25975

7. L-cystathionine L-homocysteine-lyase (deaminating; pyruvate-forming), EC 4.4.1.13, 4.4.1.6, 4.4.1.8
   H2O + (2R)-2-azaniumyl-4-{[(2R)-2-azaniumyl-2-carboxylatoethyl]sulfanyl}butanoate → Pyruvate + NH3 + Homocysteine  (cytosol)
   Genes: EGBHEG_14115 or EGBHEG_16955 or EGBHEG_23875 or EGBHEG_25975

Genes: EGBHEG_14115, EGBHEG_16955, EGBHEG_23870, EGBHEG_23875, EGBHEG_25975

Subsystem: glucosinolate biosynthesis from homomethionine